Organism: Homo sapiens
Category: Metabolic

## Summary
A triglyceride (TG, triacylglycerol, TAG, or triacylglyceride) is an ester derived from glycerol and three fatty acids. Triglycerides are the main constituents of body fat in humans and other animals, as well as vegetable fat. They are also present in the blood to enable the bidirectional transference of adipose fat and blood glucose from the liver, and are a major component of human skin oils. (Wikipedia) De novo biosynthesis of triglycerides is also known as the phosphatidic acid pathway, and it is mainly associated with the liver and adipose tissue. All membrane-localized enzymes are coloured dark green in the image. First, dihydroxyacetone phosphate (or glycerone phosphate) from glycolysis is used by the cytosolic enzyme glycerol-3-phosphate dehydrogenase [NAD(+)] to synthesize sn-glycerol 3-phosphate. Second, the mitochondrial outer membrane enzyme glycerol-3-phosphate acyltransferase esterifies an acyl-group to the sn-1 position of sn-glycerol 3-phosphate to form 1-acyl-sn-glycerol 3-phosphate (lysophosphatidic acid or LPA). The next three steps are localized to the endoplasmic reticulum membrane. The enzyme 1-acyl-sn-glycerol-3-phosphate acyltransferase converts LPA into phosphatidic acid (1,2-diacyl-sn-glycerol 3-phosphate) by esterifying an acyl-group to the sn-2 position of the glycerol backbone. Next, magnesium-dependent phosphatidate phosphatase catalyzes the conversion of phosphatidic acid into diacylglycerol. Last, the enzyme diacylglycerol O-acyltransferase synthesizes triacylglycerol from diacylglycerol and a fatty acyl-CoA.

## Steps
1. NADH + Dihydroxyacetone phosphate + Hydrogen Ion => NAD + Glycerol 3-phosphate; enzyme: Glycerol-3-phosphate dehydrogenase [NAD(+)], cytoplasmic (GPD1)
2. Eicosanoyl-CoA + Glycerol 3-phosphate => Coenzyme A + LPA(20:0/0:0); enzyme: Glycerol-3-phosphate acyltransferase 1, mitochondrial (GPAM)
3. LPA(20:0/0:0) + Isododecanoyl-CoA => Coenzyme A + PA(20:0/i-12:0); enzyme: 1-acyl-sn-glycerol-3-phosphate acyltransferase alpha (AGPAT1)
4. Water + PA(20:0/i-12:0) => DG(20:0/i-12:0/0:0) + Phosphate; enzyme: Phosphatidate phosphatase LPIN1 (LPIN1)
5. DG(20:0/i-12:0/0:0) + Anteisopentacosanoyl-CoA => Coenzyme A + TG(20:0/i-12:0/a-25:0); enzyme: Diacylglycerol O-acyltransferase 1 (DGAT1)

## Linked pathways
Glycolysis via Dihydroxyacetone phosphate

## Proteins
Glycerol-3-phosphate acyltransferase 1, mitochondrial (GPAM, Q9HCL2); Glycerol-3-phosphate dehydrogenase [NAD(+)], cytoplasmic (GPD1, P21695); 1-acyl-sn-glycerol-3-phosphate acyltransferase alpha (AGPAT1, Q99943); Diacylglycerol O-acyltransferase 1 (DGAT1, O75907); Phosphatidate phosphatase LPIN1 (LPIN1, Q14693)

## Metabolites
Anteisopentacosanoyl-CoA; Coenzyme A; DG(20:0/i-12:0/0:0); Dihydroxyacetone phosphate; Eicosanoyl-CoA; Glycerol 3-phosphate; Hydrogen Ion; Isododecanoyl-CoA; LPA(20:0/0:0); NAD; NADH; PA(20:0/i-12:0); Phosphate; TG(20:0/i-12:0/a-25:0); Water

## References
PMID 18238778, PMID 21873652, PMID 16214399, PMID 8944226, PMID 24549054, PMID 7772607, PMID 14702039, PMID 17974005

Pathway: De Novo Triacylglycerol Biosynthesis TG(20:0/i-12:0/a-25:0) (SMP0034086, PW034988)